One subsystem of bin13_IDBA_re-assembly_contigs.fa_assembly.RAST.mdl (vicru93/Community-scale-metabolic-modelling-in-AD), a genome-scale metabolic model of an organism or community that the file does not name: 3 reactions and 2 genes.
The model file names no subsystems; reactions are grouped by the subsystem or pathway that their identifiers have in BiGG, VMH, KEGG or MetaCyc, so a group may be only a fragment of its pathway.

- L-Glutamate [extracellular space] + H+ [extracellular space] <-> L-Glutamate [cytosol] + H+ [cytosol]. GLUt2, encoded by bin13_IDBA_re-assembly_contigs.fa_assembly.RAST.CDS.426 and bin13_IDBA_re-assembly_contigs.fa_assembly.RAST.CDS.1373.
- O2 [extracellular space] -> O2 [cytosol]. O2 transport via diffusion, no gene assigned.
- Ethanol [cytosol] <-> Ethanol [extracellular space]. ethanol transport via diffusion (extracellular to periplasm), no gene assigned.

Subsystem: Transport, Mitochondrial